AGORA2 Helicobacter pylori 83: Phenylalanine metabolism
Organism: Helicobacter pylori 83
10 reactions and 12 genes.
Reactions are grouped by the subsystem they have in other AGORA2 strains.

- D-Erythrose 4-phosphate + H2O + Phosphoenolpyruvate → 2-Dehydro-3-deoxy-D-arabino-heptonate 7-phosphate + phosphate in the cytoplasm. 3-deoxy-D-arabino-heptulosonate 7-phosphate synthetase (EC 4.1.2.15), encoded by unknown gene and HMPREF0462_RS00895 and unknown gene.
- 2-Dehydro-3-deoxy-D-arabino-heptonate 7-phosphate → 3-Dehydroquinate + phosphate in the cytoplasm. 3-dehydroquinate synthase (EC 4.2.3.4), encoded by WP_001156092.1 or HMPREF0462_RS01655.
- 3-Dehydroquinate → 3-Dehydroshikimate + H2O in the cytoplasm. 3-dehydroquinate dehydratase, irreversible (EC 4.2.1.10), encoded by HMPREF0462_RS02290 or WP_000699281.1.
- 3-Dehydroshikimate + H+ + NADPH ⇌ NADP+ + Shikimate in the cytoplasm. shikimate dehydrogenase (EC 1.1.1.25), encoded by HMPREF0462_RS06195 or WP_000769646.1.
- ATP + Shikimate → ADP + H+ + Shikimate 5-phosphate in the cytoplasm. shikimate kinase (EC 2.7.1.71), encoded by 585538.3.221_1.peg.
- Phosphoenolpyruvate + Shikimate 5-phosphate ⇌ 5-O-(1-Carboxyvinyl)-3-phosphoshikimate + phosphate in the cytoplasm. 3-phosphoshikimate 1-carboxyvinyltransferase (EC 2.5.1.19), encoded by 585538.3.1091_6.peg.
- 5-O-(1-Carboxyvinyl)-3-phosphoshikimate → chorismate + phosphate in the cytoplasm. chorismate synthase (EC 4.2.3.5), encoded by 585538.3.741_9.peg.
- chorismate → Prephenate in the cytoplasm. chorismate mutase (EC 5.4.99.5), encoded by 585538.3.360_10.peg or 585538.3.750_10_21.peg.
- L-Arogenate + Oxaloacetate ⇌ L-aspartate + Prephenate in the cytoplasm. L-arogenate:2-oxoglutarate aminotransferase (EC 2.6.1.57), encoded by 585538.3.750_10_21.peg.
- 2-Oxoglutarate + L-phenylalanine ⇌ L-glutamate + keto-phenylpyruvate in the cytoplasm. Phenylalanine Transaminase (EC 2.6.1.1, 2.6.1.42, 2.6.1.5, 2.6.1.57, 2.6.1.58, 2.6.1.9), encoded by 585538.3.750_10_21.peg.

Genes: 585538.3.360_10.peg, 585538.3.750_10_21.peg, 585538.3.741_9.peg, HMPREF0462_RS00895, WP_001156092.1, HMPREF0462_RS01655, HMPREF0462_RS02290, WP_000699281.1, 585538.3.1091_6.peg, HMPREF0462_RS06195, WP_000769646.1, 585538.3.221_1.peg